AGORA2 Acinetobacter baumannii AB405E4: Glycerophospholipid metabolism (part 2 of 2)
Organism: Acinetobacter baumannii AB405E4
182 reactions and 24 genes.

- 1-isotetradecanoyl-sn-glycerol 3-phosphate (12-methyl-tridecanoyl, iso-C14) + fa1coa,Iso-C14:0 CoA Isotetradecanoyl-CoA => CoA + H+ + 1,2-diisotetradecanoyl-sn-glycerol 3-phosphate (12-methyl-tridecanoyl, iso-C14) in the cytosol. isotetradecanoyl-1-acylglycerol-3-phosphate O-acyltransferase (EC 2.3.1.51), encoded by B822_RS0116715 or B822_RS0114560. MetaNetX MNXR28673.
- CTP + H+ + 1,2-diisotetradecanoyl-sn-glycerol 3-phosphate (12-methyl-tridecanoyl, iso-C14) => CDP-1,2-diisotetradecanoylglycerol (12-methyl-tridecanoyl, iso-C14) + Diphosphate in the cytosol. isotetradecanoyl-phosphatidate cytidylyltransferase (EC 2.7.7.41), encoded by B822_RS0107370. MetaNetX MNXR80503.
- CDP-1,2-diisotetradecanoylglycerol (12-methyl-tridecanoyl, iso-C14) + Glycerol 3-phosphate => CMP + H+ + Phosphatidylglycerophosphate (12-methyltridecanoyl, iso-C14) in the cytosol. isotetradecanoyl-CDPdiacylglycerolsn-glycerol-3-phosphate 3-phosphatidyltransferase (EC 2.7.8.5), encoded by B822_RS0115675. MetaNetX MNXR28718.
- H2O + Phosphatidylglycerophosphate (12-methyltridecanoyl, iso-C14) => Phosphatidylglycerol (12-methyltridecanoyl, iso-C14) + phosphate in the cytosol. isotetradecanoyl-Phosphatidylglycerophosphate phosphohydrolase (EC 3.1.3.27), encoded by B822_RS0112130. MetaNetX MNXR28724.
- CDP-1,2-diisotetradecanoylglycerol (12-methyl-tridecanoyl, iso-C14) + L-serine => CMP + H+ + Phosphatidylserine (12-methyl-tridecanoyl, iso-C14) in the cytosol. isotetradecanoyl-CDPdiacylglycerol-serine O-phosphatidyltransferase (EC 2.7.8.8), encoded by B822_RS0115035. MetaNetX MNXR28685.
- H+ + Phosphatidylserine (12-methyl-tridecanoyl, iso-C14) => CO2 + Phosphatidylethanolamine (12-methyl-tridecanoyl, iso-C14) in the cytosol. isotetradecanoyl-phosphatidylserine decarboxylase (EC 4.1.1.65), encoded by B822_RS0112200. MetaNetX MNXR28691.
- Glycerol 3-phosphate + H+ + fa3coa,Iso-C15:0 CoA Isopentadecanoyl-CoA => 1-isopentadecanoyl-sn-glycerol 3-phosphate (13-methyl-tetradecanoyl, iso-C15) + CoA in the cytosol. isopentadecanoyl-glycerol-3-phosphate O-acyltransferase (EC 2.3.1.15), encoded by B822_RS0104845. MetaNetX MNXR28665.
- 1-isopentadecanoyl-sn-glycerol 3-phosphate (13-methyl-tetradecanoyl, iso-C15) + fa3coa,Iso-C15:0 CoA Isopentadecanoyl-CoA => CoA + H+ + 1,2-diisopentadecanoyl-sn-glycerol 3-phosphate (13-methyl-tetradecanoyl, iso-C15) in the cytosol. isopentadecanoyl-1-acylglycerol-3-phosphate O-acyltransferase (EC 2.3.1.51), encoded by B822_RS0114560 or B822_RS0116715. MetaNetX MNXR28674.
- CTP + H+ + 1,2-diisopentadecanoyl-sn-glycerol 3-phosphate (13-methyl-tetradecanoyl, iso-C15) => CDP-1,2-diisopentadecanoylglycerol (13-methyl-tetradecanoyl, iso-C15) + Diphosphate in the cytosol. isopentadecanoyl-phosphatidate cytidylyltransferase (EC 2.7.7.41), encoded by B822_RS0107370. MetaNetX MNXR80504.
- CDP-1,2-diisopentadecanoylglycerol (13-methyl-tetradecanoyl, iso-C15) + Glycerol 3-phosphate => CMP + H+ + Phosphatidylglycerophosphate (13-methyltetradecanoyl, iso-C15) in the cytosol. isopentadecanoyl-CDPdiacylglycerolsn-glycerol-3-phosphate 3-phosphatidyltransferase (EC 2.7.8.5), encoded by B822_RS0115675. MetaNetX MNXR28719.
- H2O + Phosphatidylglycerophosphate (13-methyltetradecanoyl, iso-C15) => Phosphatidylglycerol (13-methyltetradecanoyl, iso-C15) + phosphate in the cytosol. isopentadecanoyl-Phosphatidylglycerophosphate phosphohydrolase (EC 3.1.3.27), encoded by B822_RS0112130. MetaNetX MNXR28725.
- CDP-1,2-diisopentadecanoylglycerol (13-methyl-tetradecanoyl, iso-C15) + L-serine => CMP + H+ + Phosphatidylserine (13-methyl-tetradecanoyl, iso-C15) in the cytosol. isopentadecanoyl-CDPdiacylglycerol-serine O-phosphatidyltransferase (EC 2.7.8.8), encoded by B822_RS0115035. MetaNetX MNXR28686.
- H+ + Phosphatidylserine (13-methyl-tetradecanoyl, iso-C15) => CO2 + Phosphatidylethanolamine (13-methyl-tetradecanoyl, iso-C15) in the cytosol. isopentadecanoyl-phosphatidylserine decarboxylase (EC 4.1.1.65), encoded by B822_RS0112200. MetaNetX MNXR28692.
- Glycerol 3-phosphate + H+ + fa6coa,Iso-C16:0 CoA Isohexadecanoyl-CoA => 1-isohexadecanoyl-sn-glycerol 3-phosphate (14-methyl-pentadecanoyl, iso-C16) + CoA in the cytosol. isohexadecanoyl-glycerol-3-phosphate O-acyltransferase (EC 2.3.1.15), encoded by B822_RS0104845. MetaNetX MNXR28667.
- 1-isohexadecanoyl-sn-glycerol 3-phosphate (14-methyl-pentadecanoyl, iso-C16) + fa6coa,Iso-C16:0 CoA Isohexadecanoyl-CoA => CoA + H+ + 1,2-diisohexadecanoyl-sn-glycerol 3-phosphate (14-methyl-pentadecanoyl, iso-C16) in the cytosol. isohexadecanoyl-1-acylglycerol-3-phosphate O-acyltransferase (EC 2.3.1.51), encoded by B822_RS0116715 or B822_RS0114560. MetaNetX MNXR28676.
- CTP + H+ + 1,2-diisohexadecanoyl-sn-glycerol 3-phosphate (14-methyl-pentadecanoyl, iso-C16) => CDP-1,2-diisohexadecanoylglycerol (14-methyl-pentadecanoyl, iso-C16) + Diphosphate in the cytosol. isohexadecanoyl-phosphatidate cytidylyltransferase (EC 2.7.7.41), encoded by B822_RS0107370. MetaNetX MNXR80506.
- CDP-1,2-diisohexadecanoylglycerol (14-methyl-pentadecanoyl, iso-C16) + Glycerol 3-phosphate => CMP + H+ + Phosphatidylglycerophosphate (14-methylpentadecanoyl, iso-C16) in the cytosol. isohexadecanoyl-CDPdiacylglycerolsn-glycerol-3-phosphate 3-phosphatidyltransferase (EC 2.7.8.5), encoded by B822_RS0115675. MetaNetX MNXR28721.
- H2O + Phosphatidylglycerophosphate (14-methylpentadecanoyl, iso-C16) => Phosphatidylglycerol (14-methylpentadecanoyl, iso-C16) + phosphate in the cytosol. isohexadecanoyl-Phosphatidylglycerophosphate phosphohydrolase (EC 3.1.3.27), encoded by B822_RS0112130. MetaNetX MNXR28727.
- CDP-1,2-diisohexadecanoylglycerol (14-methyl-pentadecanoyl, iso-C16) + L-serine => CMP + H+ + Phosphatidylserine (14-methyl-pentadecanoyl, iso-C16) in the cytosol. isohexadecanoyl-CDPdiacylglycerol-serine O-phosphatidyltransferase (EC 2.7.8.8), encoded by B822_RS0115035. MetaNetX MNXR28688.
- H+ + Phosphatidylserine (14-methyl-pentadecanoyl, iso-C16) => CO2 + Phosphatidylethanolamine (14-methyl-pentadecanoyl, iso-C16) in the cytosol. isohexadecanoyl-phosphatidylserine decarboxylase (EC 4.1.1.65), encoded by B822_RS0112200. MetaNetX MNXR28694.
- Glycerol 3-phosphate + fa11coa, Iso-C17:0 CoA Isoheptadecanoyl-CoA => 1-isoheptadecanoyl-sn-glycerol 3-phosphate (15-methyl-hexadecanoyl, iso-C17) + CoA in the cytosol. isoheptadecanoyl-glycerol-3-phosphate O-acyltransferase (EC 2.3.1.15), encoded by B822_RS0104845. MetaNetX MNXR28662.
- 1-isoheptadecanoyl-sn-glycerol 3-phosphate (15-methyl-hexadecanoyl, iso-C17) + fa11coa, Iso-C17:0 CoA Isoheptadecanoyl-CoA => CoA + 1,2-diisoheptadecanoyl-sn-glycerol 3-phosphate (15-methyl-hexadecanoyl, iso-C17) in the cytosol. isoheptadecanoyl-1-acylglycerol-3-phosphate O-acyltransferase (EC 2.3.1.51), encoded by B822_RS0116715 or B822_RS0114560. MetaNetX MNXR28672.
- CTP + H+ + 1,2-diisoheptadecanoyl-sn-glycerol 3-phosphate (15-methyl-hexadecanoyl, iso-C17) => CDP-1,2-diisoheptadecanoylglycerol (15-methyl-hexadecanoyl, iso-C17) + Diphosphate in the cytosol. isoheptadecanoyl-phosphatidate cytidylyltransferase (EC 2.7.7.41), encoded by B822_RS0107370. MetaNetX MNXR80501.
- CDP-1,2-diisoheptadecanoylglycerol (15-methyl-hexadecanoyl, iso-C17) + Glycerol 3-phosphate => CMP + H+ + Phosphatidylglycerophosphate (15-methyl-hexadecanoyl, iso-C17) in the cytosol. isoheptadecanoyl-CDPdiacylglycerolsn-glycerol-3-phosphate 3-phosphatidyltransferase (EC 2.7.8.5), encoded by B822_RS0115675. MetaNetX MNXR28716.
- H2O + Phosphatidylglycerophosphate (15-methyl-hexadecanoyl, iso-C17) => Phosphatidylglycerol (15-methyl-hexadecanoyl, iso-C17) + phosphate in the cytosol. isoheptadecanoyl-Phosphatidylglycerophosphate phosphohydrolase (EC 3.1.3.27), encoded by B822_RS0112130. MetaNetX MNXR28722.
- CDP-1,2-diisoheptadecanoylglycerol (15-methyl-hexadecanoyl, iso-C17) + L-serine => CMP + H+ + Phosphatidylserine (15-methyl-hexadecanoyl, iso-C17) in the cytosol. isoheptadecanoyl-CDPdiacylglycerol-serine O-phosphatidyltransferase (EC 2.7.8.8), encoded by B822_RS0115035. MetaNetX MNXR28683.
- H+ + Phosphatidylserine (15-methyl-hexadecanoyl, iso-C17) => CO2 + Phosphatidylethanolamine (15-methyl-hexadecanoyl, iso-C17) in the cytosol. isoheptadecanoyl-phosphatidylserine decarboxylase (EC 4.1.1.65), encoded by B822_RS0112200. MetaNetX MNXR28689.
- Glycerol 3-phosphate + NAD+ <=> Dihydroxyacetone phosphate + H+ + NADH in the cytosol. Glycerol-3-Phosphate Dehydrogenase (NAD) (EC 1.1.1.94), encoded by B822_RS0102765. MetaNetX MNXR2438.
- Dihydroxyacetone phosphate + H2O => glycerone + phosphate in the cytosol. Alkaline Phosphatase (EC 3.1.3.1), encoded by B822_RS0100350. MetaNetX MNXR662.
- Glycerol 3-phosphate + NADP+ => Dihydroxyacetone phosphate + H+ + NADPH in the cytosol. glycerol-3-phosphate dehydrogenase (NADP) (EC 1.1.1.94), encoded by B822_RS0102765. Rhea 11099; KEGG R00844; MetaNetX MNXR99877.
- Glycerol 3-phosphate + Ubiquinone-8 => Dihydroxyacetone phosphate + Ubiquinol-8 in the cytosol. glycerol-3-phosphate dehydrogenase (ubiquinone-8) (EC 1.1.99.5), encoded by B822_RS0109580. MetaNetX MNXR69074.
- Glycerol 3-phosphate + Menaquinone 8 => Dihydroxyacetone phosphate + Menaquinol 8 in the cytosol. glycerol-3-phosphate dehydrogenase (menaquinone-8) (EC 1.1.99.5), encoded by B822_RS0109580. MetaNetX MNXR26706.
- 2-Demethylmenaquinone 8 + Glycerol 3-phosphate => 2-Demethylmenaquinol 8 + Dihydroxyacetone phosphate in the cytosol. glycerol-3-phosphate dehydrogenase (demethylmenaquinone-8) (EC 1.1.99.5), encoded by B822_RS0109580. MetaNetX MNXR69075.
- FAD + Glycerol 3-phosphate => Dihydroxyacetone phosphate + FADH2 in the cytosol. glycerol 3 phosphate dehydrogenase FAD irreversible, encoded by B822_RS0109580.
- CDP-1,2-ditetradecanoylglycerol + L-serine => CMP + H+ + phosphatidylserine (ditetradecanoyl, n-C14:0) in the cytosol. Phosphatidylserine syntase (n-C14:0) (EC 2.7.8.8), encoded by B822_RS0115035. MetaNetX MNXR69813.
- H+ + phosphatidylserine (ditetradecanoyl, n-C14:0) => CO2 + phosphatidylethanolamine (ditetradecanoyl, n-C14:0) in the cytosol. Phosphatidylserine decarboxylase (n-C14:0) (EC 4.1.1.65), encoded by B822_RS0112200. MetaNetX MNXR69802.
- ATP + CoA + Pimelate => AMP + Pimeloyl-CoA + Diphosphate in the cytosol. 6-carboxyhexanoate-CoA ligase (EC 6.2.1.14), no gene assigned. MetaNetX MNXR1141.
- 1,2-Diacyl-sn-glycerol (didodecanoyl, n-C12:0) + ATP => ADP + H+ + 1,2-didodecanoyl-sn-glycerol 3-phosphate in the cytosol. diacylglycerol kinase (n-C12:0) (EC 2.7.1.107), encoded by B822_RS0109550. MetaNetX MNXR94179.
- 1,2-Diacyl-sn-glycerol (ditetradecanoyl, n-C14:0) + ATP => ADP + H+ + 1,2-ditetradecanoyl-sn-glycerol 3-phosphate in the cytosol. diacylglycerol kinase (n-C14:0) (EC 2.7.1.107), encoded by B822_RS0109550. MetaNetX MNXR94180.
- 1,2-Diacyl-sn-glycerol (ditetradec-7-enoyl, n-C14:1) + ATP => ADP + H+ + 1,2-ditetradec-7-enoyl-sn-glycerol 3-phosphate in the cytosol. diacylglycerol kinase (n-C14:1) (EC 2.7.1.107), encoded by B822_RS0109550. MetaNetX MNXR94181.
- 1,2-Diacyl-sn-glycerol (dihexadecanoyl, n-C16:0) + ATP => ADP + H+ + 1,2-dihexadecanoyl-sn-glycerol 3-phosphate in the cytosol. diacylglycerol kinase (n-C16:0) (EC 2.7.1.107), encoded by B822_RS0109550. MetaNetX MNXR82117.
- 1,2-Diacyl-sn-glycerol (dihexadec-9-enoyl, n-C16:1) + ATP => ADP + H+ + 1,2-dihexadec-9-enoyl-sn-glycerol 3-phosphate in the cytosol. diacylglycerol kinase (n-C16:1) (EC 2.7.1.107), encoded by B822_RS0109550. MetaNetX MNXR94182.
- 1,2-Diacyl-sn-glycerol (dioctadecanoyl, n-C18:0) + ATP => ADP + H+ + 1,2-dioctadecanoyl-sn-glycerol 3-phosphate in the cytosol. diacylglycerol kinase (n-C18:0) (EC 2.7.1.107), encoded by B822_RS0109550. MetaNetX MNXR94183.
- 1,2-Diacyl-sn-glycerol (dioctadec-11-enoyl, n-C18:1) + ATP => ADP + H+ + 1,2-dioctadec-11-enoyl-sn-glycerol 3-phosphate in the cytosol. diacylglycerol kinase (n-C18:1) (EC 2.7.1.107), encoded by B822_RS0109550. MetaNetX MNXR94184.
- sn-Glycero-3-phosphocholine + H2O => Choline + Glycerol 3-phosphate + H+ in the cytosol. Glycerophosphodiester Phosphodiesterase (Glycerophosphocholine) (EC 3.1.4.2, 3.1.4.46), encoded by B822_RS0106505 or B822_RS0109540 or B822_RS0110255. Rhea 16064; KEGG R01030; MetaNetX MNXR100410.
- 1,2-Dianteisoheptadecanoyl-sn-glycerol + ATP => ADP + H+ + 1,2-dianteisoheptadecanoyl-sn-glycerol 3-phosphate (14-methyl-hexadecanoyl, anteiso-C17) in the cytosol. anteisoheptadecanoyl-Diacylglycerol kinase (EC 2.7.1.107), encoded by B822_RS0109550. MetaNetX MNXR28711.
- 1,2-Dianteisopentadecanoyl-sn-glycerol + ATP => ADP + H+ + 1,2-dianteisopentadecanoyl-sn-glycerol 3-phosphate (12-methyl-tetradecanoyl, anteiso-C15) in the cytosol. anteisopentadecanoyl-Diacylglycerol kinase (EC 2.7.1.107), encoded by B822_RS0109550. MetaNetX MNXR28714.
- 1,2-Diisoheptadecanoyl-sn-glycerol + ATP => ADP + H+ + 1,2-diisoheptadecanoyl-sn-glycerol 3-phosphate (15-methyl-hexadecanoyl, iso-C17) in the cytosol. isoheptadecanoyl-Diacylglycerol kinase (EC 2.7.1.107), encoded by B822_RS0109550. MetaNetX MNXR28710.
- 1,2-Diisohexadecanoyl-sn-glycerol + ATP => ADP + H+ + 1,2-diisohexadecanoyl-sn-glycerol 3-phosphate (14-methyl-pentadecanoyl, iso-C16) in the cytosol. isohexadecanoyl-Diacylglycerol kinase (EC 2.7.1.107), encoded by B822_RS0109550. MetaNetX MNXR28715.
- 1,2-Diisopentadecanoyl-sn-glycerol + ATP => ADP + H+ + 1,2-diisopentadecanoyl-sn-glycerol 3-phosphate (13-methyl-tetradecanoyl, iso-C15) in the cytosol. isopentadecanoyl-Diacylglycerol kinase (EC 2.7.1.107), encoded by B822_RS0109550. MetaNetX MNXR28713.
- 1,2-Diisotetradecanoyl-sn-glycerol + ATP => ADP + H+ + 1,2-diisotetradecanoyl-sn-glycerol 3-phosphate (12-methyl-tridecanoyl, iso-C14) in the cytosol. isotetradecanoyl-Diacylglycerol kinase (EC 2.7.1.107), encoded by B822_RS0109550. MetaNetX MNXR28712.
- 1-Acyl-sn-glycero-3-phosphoethanolamine (n-C12:0) + H2O => laurate + sn-Glycero-3-phosphoethanolamine + H+ in the cytosol. Lysophospholipase L1 (2-acylglycerophosphoethanolamine, n-C12:0) (EC 3.1.1.5), encoded by B822_RS0115320 or B822_RS0107595 or B822_RS0102535 or B822_RS0108015. MetaNetX MNXR94194.
- sn-Glycero-3-phosphoethanolamine + H2O => Ethanolamine + Glycerol 3-phosphate + H+ in the cytosol. Glycerophosphodiester phosphodiesterase (Glycerophosphoethanolamine) (EC 3.1.4.46), encoded by B822_RS0106505 or B822_RS0109540 or B822_RS0110255. MetaNetX MNXR2803.
- 1-Acyl-sn-glycero-3-phosphoethanolamine (n-C14:0) + H2O => sn-Glycero-3-phosphoethanolamine + H+ + tetradecanoate (n-C14:0) in the cytosol. Lysophospholipase L1 (2-acylglycerophosphoethanolamine, n-C14:0) (EC 3.1.1.5), encoded by B822_RS0108015 or B822_RS0102535 or B822_RS0107595 or B822_RS0115320. MetaNetX MNXR3277.
- 1-Acyl-sn-glycero-3-phosphoethanolamine (n-C14:1) + H2O => sn-Glycero-3-phosphoethanolamine + H+ + tetradecenoate (n-C14:1) in the cytosol. Lysophospholipase L1 (2-acylglycerophosphoethanolamine, n-C14:1) (EC 3.1.1.5), encoded by B822_RS0108015 or B822_RS0102535 or B822_RS0107595 or B822_RS0115320. MetaNetX MNXR94195.
- 1-Acyl-sn-glycero-3-phosphoethanolamine (n-C16:0) + H2O => sn-Glycero-3-phosphoethanolamine + H+ + Hexadecanoate (n-C16:0) in the cytosol. Lysophospholipase L1 (2-acylglycerophosphoethanolamine, n-C16:0) (EC 3.1.1.5), encoded by B822_RS0115320 or B822_RS0107595 or B822_RS0102535 or B822_RS0108015. MetaNetX MNXR3279.
- 1-Acyl-sn-glycero-3-phosphoethanolamine (n-C16:1) + H2O => sn-Glycero-3-phosphoethanolamine + H+ + Hexadecenoate (n-C16:1) in the cytosol. Lysophospholipase L1 (2-acylglycerophosphoethanolamine, n-C16:1) (EC 3.1.1.5), encoded by B822_RS0107595 or B822_RS0115320 or B822_RS0108015 or B822_RS0102535. MetaNetX MNXR94196.
- 1-Acyl-sn-glycero-3-phosphoethanolamine (n-C18:0) + H2O => sn-Glycero-3-phosphoethanolamine + H+ + octadecanoate (n-C18:0) in the cytosol. Lysophospholipase L1 (2-acylglycerophosphoethanolamine, n-C18:0) (EC 3.1.1.5), encoded by B822_RS0115320 or B822_RS0107595 or B822_RS0102535 or B822_RS0108015. MetaNetX MNXR80382.
- 1-Acyl-sn-glycero-3-phosphoethanolamine (n-C18:1) + H2O => sn-Glycero-3-phosphoethanolamine + H+ + octadecenoate (n-C18:1) in the cytosol. Lysophospholipase L1 (2-acylglycerophosphoethanolamine, n-C18:1) (EC 3.1.1.5), encoded by B822_RS0107595 or B822_RS0115320 or B822_RS0108015 or B822_RS0102535. MetaNetX MNXR80383.
- 1-Acyl-sn-glycero-3-phosphoglycerol (n-C12:0) + H2O => laurate + Glycerophosphoglycerol + H+ in the cytosol. Lysophospholipase L1 (2-acylglycerophosphoglycerol, n-C12:0) (EC 3.1.1.5), encoded by B822_RS0108015 or B822_RS0102535 or B822_RS0107595 or B822_RS0115320. MetaNetX MNXR94197.
- Glycerophosphoglycerol + H2O => Glycerol 3-phosphate + Glycerol + H+ in the cytosol. Glycerophosphodiester phosphodiesterase (Glycerophosphoglycerol) (EC 3.1.4.46), encoded by B822_RS0106505 or B822_RS0109540 or B822_RS0110255. MetaNetX MNXR69183.
- 1-Acyl-sn-glycero-3-phosphoglycerol (n-C14:0) + H2O => Glycerophosphoglycerol + H+ + tetradecanoate (n-C14:0) in the cytosol. Lysophospholipase L1 (2-acylglycerophosphoglycerol, n-C14:0) (EC 3.1.1.5), encoded by B822_RS0108015 or B822_RS0102535 or B822_RS0107595 or B822_RS0115320. MetaNetX MNXR94198.
- 1-Acyl-sn-glycero-3-phosphoglycerol (n-C14:1) + H2O => Glycerophosphoglycerol + H+ + tetradecenoate (n-C14:1) in the cytosol. Lysophospholipase L1 (2-acylglycerophosphoglycerol, n-C14:1) (EC 3.1.1.5), encoded by B822_RS0115320 or B822_RS0107595 or B822_RS0102535 or B822_RS0108015. MetaNetX MNXR94199.
- 1-Acyl-sn-glycero-3-phosphoglycerol (n-C16:0) + H2O => Glycerophosphoglycerol + H+ + Hexadecanoate (n-C16:0) in the cytosol. Lysophospholipase L1 (2-acylglycerophosphoglycerol, n-C16:0) (EC 3.1.1.5), encoded by B822_RS0115320 or B822_RS0107595 or B822_RS0102535 or B822_RS0108015. MetaNetX MNXR94200.
- 1-Acyl-sn-glycero-3-phosphoglycerol (n-C16:1) + H2O => Glycerophosphoglycerol + H+ + Hexadecenoate (n-C16:1) in the cytosol. Lysophospholipase L1 (2-acylglycerophosphoglycerol, n-C16:1) (EC 3.1.1.5), encoded by B822_RS0107595 or B822_RS0115320 or B822_RS0108015 or B822_RS0102535. MetaNetX MNXR94201.
- 1-Acyl-sn-glycero-3-phosphoglycerol (n-C18:0) + H2O => Glycerophosphoglycerol + H+ + octadecanoate (n-C18:0) in the cytosol. Lysophospholipase L1 (2-acylglycerophosphoglycerol, n-C18:0) (EC 3.1.1.5), encoded by B822_RS0108015 or B822_RS0102535 or B822_RS0107595 or B822_RS0115320. MetaNetX MNXR94202.
- 1-Acyl-sn-glycero-3-phosphoglycerol (n-C18:1) + H2O => Glycerophosphoglycerol + H+ + octadecenoate (n-C18:1) in the cytosol. Lysophospholipase L1 (2-acylglycerophosphoglycerol, n-C18:1) (EC 3.1.1.5), encoded by B822_RS0102535 or B822_RS0108015 or B822_RS0115320 or B822_RS0107595. MetaNetX MNXR69346.
- 2-dodecanoyl-sn-glycerol 3-phosphate + H2O => laurate + Glycerol 3-phosphate + 2 H+ in the cytosol. Lysophospholipase L2 (2-acylglycerophosphotidate, n-C12:0) (EC 3.1.1.5), encoded by B822_RS0108015 or B822_RS0102535 or B822_RS0107595 or B822_RS0115320. MetaNetX MNXR69347.
- 2-tetradecanoyl-sn-glycerol 3-phosphate + H2O => Glycerol 3-phosphate + 2 H+ + tetradecanoate (n-C14:0) in the cytosol. Lysophospholipase L2 (2-acylglycerophosphotidate, n-C14:0) (EC 3.1.1.5), encoded by B822_RS0107595 or B822_RS0115320 or B822_RS0108015 or B822_RS0102535. MetaNetX MNXR69348.
- 2-tetradec-7-enoyl-sn-glycerol 3-phosphate + H2O => Glycerol 3-phosphate + 2 H+ + tetradecenoate (n-C14:1) in the cytosol. Lysophospholipase L2 (2-acylglycerophosphotidate, n-C14:1) (EC 3.1.1.5), encoded by B822_RS0107595 or B822_RS0115320 or B822_RS0108015 or B822_RS0102535. MetaNetX MNXR69349.
- 2-hexadecanoyl-sn-glycerol 3-phosphate + H2O => Glycerol 3-phosphate + 2 H+ + Hexadecanoate (n-C16:0) in the cytosol. Lysophospholipase L2 (2-acylglycerophosphotidate, n-C16:0) (EC 3.1.1.5), encoded by B822_RS0108015 or B822_RS0102535 or B822_RS0107595 or B822_RS0115320. MetaNetX MNXR83224.
- 2-hexadec-9-enoyl-sn-glycerol 3-phosphate + H2O => Glycerol 3-phosphate + 2 H+ + Hexadecenoate (n-C16:1) in the cytosol. Lysophospholipase L2 (2-acylglycerophosphotidate, n-C16:1) (EC 3.1.1.5), encoded by B822_RS0108015 or B822_RS0102535 or B822_RS0107595 or B822_RS0115320. MetaNetX MNXR80385.
- 2-octadecanoyl-sn-glycerol 3-phosphate + H2O => Glycerol 3-phosphate + 2 H+ + octadecanoate (n-C18:0) in the cytosol. Lysophospholipase L2 (2-acylglycerophosphotidate, n-C18:0) (EC 3.1.1.5), encoded by B822_RS0102535 or B822_RS0108015 or B822_RS0115320 or B822_RS0107595. MetaNetX MNXR83225.
- 2-octadec-11-enoyl-sn-glycerol 3-phosphate + H2O => Glycerol 3-phosphate + 2 H+ + octadecenoate (n-C18:1) in the cytosol. Lysophospholipase L2 (2-acylglycerophosphotidate, n-C18:1) (EC 3.1.1.5), encoded by B822_RS0107595 or B822_RS0115320 or B822_RS0108015 or B822_RS0102535. MetaNetX MNXR69352.
- 2-Acyl-sn-glycero-3-phosphoethanolamine (n-C12:0) + H2O => laurate + sn-Glycero-3-phosphoethanolamine + H+ in the cytosol. Lysophospholipase L2 (2-acylglycerophosphoethanolamine, n-C12:0) (EC 3.1.1.5), encoded by B822_RS0108015 or B822_RS0102535 or B822_RS0107595 or B822_RS0115320. MetaNetX MNXR94217.
- 2-Acyl-sn-glycero-3-phosphoethanolamine (n-C14:0) + H2O => sn-Glycero-3-phosphoethanolamine + H+ + tetradecanoate (n-C14:0) in the cytosol. Lysophospholipase L2 (2-acylglycerophosphoethanolamine, n-C14:0) (EC 3.1.1.5), encoded by B822_RS0102535 or B822_RS0108015 or B822_RS0115320 or B822_RS0107595. MetaNetX MNXR3312.
- 2-Acyl-sn-glycero-3-phosphoethanolamine (n-C14:1) + H2O => sn-Glycero-3-phosphoethanolamine + H+ + tetradecenoate (n-C14:1) in the cytosol. Lysophospholipase L2 (2-acylglycerophosphoethanolamine, n-C14:1) (EC 3.1.1.5), encoded by B822_RS0108015 or B822_RS0102535 or B822_RS0107595 or B822_RS0115320. MetaNetX MNXR94218.
- 2-Acyl-sn-glycero-3-phosphoethanolamine (n-C16:0) + H2O => sn-Glycero-3-phosphoethanolamine + H+ + Hexadecanoate (n-C16:0) in the cytosol. Lysophospholipase L2 (2-acylglycerophosphoethanolamine, n-C16:0) (EC 3.1.1.5), encoded by B822_RS0107595 or B822_RS0115320 or B822_RS0108015 or B822_RS0102535. MetaNetX MNXR69370.
- 2-Acyl-sn-glycero-3-phosphoethanolamine (n-C16:1) + H2O => sn-Glycero-3-phosphoethanolamine + H+ + Hexadecenoate (n-C16:1) in the cytosol. Lysophospholipase L2 (2-acylglycerophosphoethanolamine, n-C16:1) (EC 3.1.1.5), encoded by B822_RS0102535 or B822_RS0108015 or B822_RS0115320 or B822_RS0107595. MetaNetX MNXR94219.
- 2-Acyl-sn-glycero-3-phosphoethanolamine (n-C18:0) + H2O => sn-Glycero-3-phosphoethanolamine + H+ + octadecanoate (n-C18:0) in the cytosol. Lysophospholipase L2 (2-acylglycerophosphoethanolamine, n-C18:0) (EC 3.1.1.5), encoded by B822_RS0108015 or B822_RS0102535 or B822_RS0107595 or B822_RS0115320. MetaNetX MNXR69371.
- 2-Acyl-sn-glycero-3-phosphoethanolamine (n-C18:1) + H2O => sn-Glycero-3-phosphoethanolamine + H+ + octadecenoate (n-C18:1) in the cytosol. Lysophospholipase L2 (2-acylglycerophosphoethanolamine, n-C18:1) (EC 3.1.1.5), encoded by B822_RS0102535 or B822_RS0108015 or B822_RS0115320 or B822_RS0107595. MetaNetX MNXR94220.
- 2-Acyl-sn-glycero-3-phosphoglycerol (n-C12:0) + H2O => laurate + Glycerophosphoglycerol + H+ in the cytosol. Lysophospholipase L2 (2-acylglycerophosphoglycerol, n-C12:0) (EC 3.1.1.5), encoded by B822_RS0102535 or B822_RS0108015 or B822_RS0115320 or B822_RS0107595. MetaNetX MNXR94221.
- 2-Acyl-sn-glycero-3-phosphoglycerol (n-C14:0) + H2O => Glycerophosphoglycerol + H+ + tetradecanoate (n-C14:0) in the cytosol. Lysophospholipase L2 (2-acylglycerophosphoglycerol, n-C14:0) (EC 3.1.1.5), encoded by B822_RS0102535 or B822_RS0108015 or B822_RS0115320 or B822_RS0107595. MetaNetX MNXR94222.
- 2-Acyl-sn-glycero-3-phosphoglycerol (n-C14:1) + H2O => Glycerophosphoglycerol + H+ + tetradecenoate (n-C14:1) in the cytosol. Lysophospholipase L2 (2-acylglycerophosphoglycerol, n-C14:1) (EC 3.1.1.5), encoded by B822_RS0102535 or B822_RS0108015 or B822_RS0115320 or B822_RS0107595. MetaNetX MNXR94223.
- 2-Acyl-sn-glycero-3-phosphoglycerol (n-C16:0) + H2O => Glycerophosphoglycerol + H+ + Hexadecanoate (n-C16:0) in the cytosol. Lysophospholipase L2 (2-acylglycerophosphoglycerol, n-C16:0) (EC 3.1.1.5), encoded by B822_RS0107595 or B822_RS0115320 or B822_RS0108015 or B822_RS0102535. MetaNetX MNXR94224.
- 2-Acyl-sn-glycero-3-phosphoglycerol (n-C16:1) + H2O => Glycerophosphoglycerol + H+ + Hexadecenoate (n-C16:1) in the cytosol. Lysophospholipase L2 (2-acylglycerophosphoglycerol, n-C16:1) (EC 3.1.1.5), encoded by B822_RS0108015 or B822_RS0102535 or B822_RS0107595 or B822_RS0115320. MetaNetX MNXR94225.
- 2-Acyl-sn-glycero-3-phosphoglycerol (n-C18:0) + H2O => Glycerophosphoglycerol + H+ + octadecanoate (n-C18:0) in the cytosol. Lysophospholipase L2 (2-acylglycerophosphoglycerol, n-C18:0) (EC 3.1.1.5), encoded by B822_RS0102535 or B822_RS0108015 or B822_RS0115320 or B822_RS0107595. MetaNetX MNXR94226.
- 2-Acyl-sn-glycero-3-phosphoglycerol (n-C18:1) + H2O => Glycerophosphoglycerol + H+ + octadecenoate (n-C18:1) in the cytosol. Lysophospholipase L2 (2-acylglycerophosphoglycerol, n-C18:1) (EC 3.1.1.5), encoded by B822_RS0107595 or B822_RS0115320 or B822_RS0108015 or B822_RS0102535. MetaNetX MNXR94227.